R Group Synthesis in Homo sapiens
Subsystem of iMOLT4 (opencobra/cobratoolbox), a genome-scale metabolic model of Homo sapiens. It holds 26 reactions.

reaction | equation | compartment | EC | gene rule | PMID
ARTCOAL1: R group coenzyme a ligase | CoA + R total <=> R total Coenzyme A | cytosol | - | - | -
ARTPLM1: R group to palmitate conversion | R total Coenzyme A <=> Palmitoyl-CoA (n-C16:0CoA) | cytosol | - | - | -
ARTFR11: R group artificial flux | Palmitoyl-CoA (n-C16:0CoA) => R group 1 Coenzyme A | cytosol | - | - | -
RTOT1: R total flux | R group 1 Coenzyme A => R total Coenzyme A | cytosol | - | - | -
ARTPLM2: R group to palmitate conversion | R total 2 coenzyme A <=> Palmitoyl-CoA (n-C16:0CoA) | cytosol | - | - | -
ARTPLM3: R group to palmitate conversion | R total 3 Coenzyme A <=> Palmitoyl-CoA (n-C16:0CoA) | cytosol | - | - | -
ARTCOAL2: R group coenzyme a ligase | CoA + R total 2 position <=> R total 2 coenzyme A | cytosol | - | - | -
ARTCOAL3: R group coenzyme a ligase | CoA + R total 3 position <=> R total 3 Coenzyme A | cytosol | - | - | -
ARTFR12: R group artificial flux (C16:1) | FADH2 [mitochondrion] + Hexadecenoyl-CoA (n-C16:1CoA) [cytosol] => FAD [mitochondrion] + R group 1 Coenzyme A [cytosol] | several | - | - | -
ARTFR13: R group artificial flux | Tetradecanoyl-CoA (n-C14:0CoA) => 0.875 R group 1 Coenzyme A | cytosol | - | - | -
ARTFR31: R group artificial flux | Stearoyl-CoA (n-C18:0CoA) => 1.125 R group 3 Coenzyme A | cytosol | - | - | -
RTOT3: R total flux | R group 3 Coenzyme A => R total Coenzyme A | cytosol | - | - | -
ARTFR32: R group artificial flux | FADH2 [mitochondrion] + Octadecenoyl-CoA (n-C18:1CoA) [cytosol] => FAD [mitochondrion] + 1.125 R group 3 Coenzyme A [cytosol] | several | - | - | -
ARTFR33: R group artificial flux | FADH2 [mitochondrion] + vaccenyl coenzyme A [cytosol] => FAD [mitochondrion] + 1.125 R group 3 Coenzyme A [cytosol] | several | - | - | -
ARTFR34: R group artificial flux | 2 FADH2 [mitochondrion] + linoelaidyl coenzyme A [cytosol] => 2 FAD [mitochondrion] + 1.125 R group 3 Coenzyme A [cytosol] | several | - | - | -
ARTFR41: R group artificial flux | FADH2 [mitochondrion] + Hexadecenoyl-CoA (n-C16:1CoA) [cytosol] => FAD [mitochondrion] + R group 4 Coenzyme A [cytosol] | several | - | - | -
RTOT4: R total flux | R group 4 Coenzyme A => R total Coenzyme A | cytosol | - | - | -
ARTFR42: R group artificial flux | FADH2 [mitochondrion] + Octadecenoyl-CoA (n-C18:1CoA) [cytosol] => FAD [mitochondrion] + 1.125 R group 4 Coenzyme A [cytosol] | several | - | - | -
ARTFR43: R group artificial flux | FADH2 [mitochondrion] + vaccenyl coenzyme A [cytosol] => FAD [mitochondrion] + 1.125 R group 4 Coenzyme A [cytosol] | several | - | - | -
ARTFR44: R group artificial flux | 2 FADH2 [mitochondrion] + linoelaidyl coenzyme A [cytosol] => 2 FAD [mitochondrion] + 1.125 R group 4 Coenzyme A [cytosol] | several | - | - | -
ARTFR46: R group artificial flux | FADH2 [mitochondrion] + trans-Octadec-2-enoyl-CoA [cytosol] => FAD [mitochondrion] + 1.125 R group 4 Coenzyme A [cytosol] | several | - | - | -
ARTFR61: R group artificial flux | FADH2 [mitochondrion] + trans-Hexadec-2-enoyl-CoA [cytosol] => FAD [mitochondrion] + R group 6 Coenzyme A [cytosol] | several | - | - | -
RTOT6: R total flux | R group 6 Coenzyme A => R total Coenzyme A | cytosol | - | - | -
ARTPLM1m: R group to palmitate conversion | R total Coenzyme A <=> Palmitoyl-CoA (n-C16:0CoA) | mitochondrion | - | - | -
ARTPLM2m: R group to palmitate conversion | R total 2 coenzyme A <=> Palmitoyl-CoA (n-C16:0CoA) | mitochondrion | - | - | -
ARTPLM3m: R group to palmitate conversion | R total 3 Coenzyme A <=> Palmitoyl-CoA (n-C16:0CoA) | mitochondrion | - | - | -